AGORA2 Klebsiella pneumoniae subsp pneumoniae DSM 30104: Ascorbate and aldarate metabolism
Organism: Klebsiella pneumoniae subsp pneumoniae DSM 30104
7 reactions and 13 genes.
Reactions are grouped by the subsystem they have in other AGORA2 strains.

1. 2,5-diketo-D-gluconate reductase (NADPH) (DKGR)
   2,5-diketo-D-gluconate + proton + Nicotinamide adenine dinucleotide phosphate - reduced <=> 5-Dehydro-D-gluconate + Nicotinamide adenine dinucleotide phosphate  (cytoplasm)
   Genes: WP_002908287.1

2. galactarate dehydratase (GALCTD), EC 4.2.1.42
   D-Galactarate => 5-Dehydro-4-deoxy-D-glucarate + Water  (cytoplasm)
   Genes: UUU_RS02945 or UUU_RS00960 or WP_002883303.1 or UUU_RS05710 or UUU_RS05700
   MetaNetX MNXR2498

3. 5-dehydro-4-deoxyglucarate aldolase (GLCRAL), EC 4.1.2.20
   5-Dehydro-4-deoxy-D-glucarate => 2-Hydroxy-3-oxopropanoate + Pyruvate  (cytoplasm)
   Genes: UUU_RS0124140
   MetaNetX MNXR2674

4. 2-dehydro-3-deoxyglucarate aldolase (EC 4.1.2.20) (2DH3DGLCA)
   2-Hydroxy-3-oxopropanoate + Pyruvate <=> 2-Dehydro-3-deoxy-D-glucarate  (cytoplasm)
   Genes: UUU_RS0124140
   MetaNetX MNXR6097

5. glucarate dehydratase (GLCRD), EC 4.2.1.40
   D-glucarate(2-) => 5-Dehydro-4-deoxy-D-glucarate + Water  (cytoplasm)
   Genes: WP_002915224.1 or UUU_RS03995 or WP_004149563.1 or WP_025862171.1 or WP_004147425.1
   MetaNetX MNXR2675

6. D-glucarate hydro-lyase (GLCRHL), EC 4.2.1.40
   D-glucarate(2-) => 2-Dehydro-3-deoxy-D-glucarate + Water  (cytoplasm)
   Genes: UUU_RS03995 or WP_002915224.1 or WP_004149563.1 or WP_025862171.1 or WP_004147425.1
   MetaNetX MNXR17798

7. L-Gulono-1,4-lactone lactonohydrolase (LGCN14LACH)
   L-gulono-1,4-lactone + Water <=> L-gulonate + proton  (cytoplasm)
   Genes: WP_002889433.1